Glutathione metabolism in Streptococcus agalactiae str Gottschalk 31825
Subsystem of AGORA2 Streptococcus agalactiae str Gottschalk 31825, a genome-scale metabolic model of Streptococcus agalactiae str Gottschalk 31825, version 2.01. It holds 5 reactions and 7 genes.

1. Alanyl Aminopeptidase (Cys-Gly) (AMPTASECG), EC 3.4.11.1, 3.4.11.2, 3.4.11.23, 3.4.13.-, 3.4.13.18
   L-cysteinylglycine + H2O => L-cysteine + Glycine  (cytosol)
   Genes: (SAG0213_RS112925 or QOR44_RS04050) or SAG0213_RS117080 or SAG0213_RS111005

2. Gamma-Glutamylcysteine Synthetase (GLUCYS), EC 6.3.2.2
   ATP + L-cysteine + L-glutamate => ADP + gamma-L-Glutamyl-L-cysteine + H+ + phosphate  (cytosol)
   Genes: SAG0213_RS116520

3. Glutathione Synthetase (GTHS), EC 6.3.2.3
   ATP + gamma-L-Glutamyl-L-cysteine + Glycine => ADP + Reduced glutathione + H+ + phosphate  (cytosol)
   Genes: SAG0213_RS116520

4. glutathione disulfide reductase (GTHRD), EC 1.8.1.7
   2 Reduced glutathione + NADP+ <=> Oxidized glutathione + H+ + NADPH  (cytosol)
   Genes: SAG0213_RS118570

5. trypanothione:hydroperoxide oxidoreductase (TPTHOR)
   N1,N8-Bis(glutathionyl)spermidine + Hydroperoxide <=> H2O + ROH + Trypanothione disulfide  (cytosol)
   Genes: WP_000060540.1